Pathway: Degradation of flavonoids - Rhodococcus sp. WB9
KEGG pathway rhwb00946
Organism: Rhodococcus sp. WB9 (Prokaryotes > Bacteria > Actinomycetota > Rhodococcus)
Genes are placed on KEGG's reference pathway by orthology. The organism may not use every step.
Class: Metabolism > Biosynthesis of other secondary metabolites

[Reactions]
* 5-(4-Hydroxyphenyl)-3-oxovalero-delta-lactone => 5-Hydroxy-5-(4-hydroxyphenyl)-3-oxopentanoate. 5-(4-Hydroxyphenyl)-3-oxovalero-delta-lactone + H2O <=> 5-Hydroxy-5-(4-hydroxyphenyl)-3-oxopentanoate (R13077). Catalysed by naringenin degradation protein FdeB: FND50_34760.
* Daidzin => Daidzein. Daidzin + H2O <=> Daidzein + beta-D-Glucose (R13051, EC 3.2.1.21). Catalysed by beta-glucosidase: FND50_23145.
* Genistin => Genistein. Genistin + H2O <=> Genistein + beta-D-Glucose (R13052, EC 3.2.1.21). Catalysed by beta-glucosidase: FND50_23145.
* Isoquercitrin => Quercetin. Isoquercitrin + H2O <=> Quercetin + beta-D-Glucose (R13065, EC 3.2.1.21). Catalysed by beta-glucosidase: FND50_23145.
* Naringenin 7-O-beta-D-glucoside => Naringenin. Naringenin 7-O-beta-D-glucoside + H2O <=> Naringenin + beta-D-Glucose (R13081, EC 3.2.1.21). Catalysed by beta-glucosidase: FND50_23145.
